EMBL GEMs Actinomyces gerencseriae DSM 6844: Fatty Acid Metabolism
Organism: Actinomyces gerencseriae DSM 6844
8 reactions.
The model file names no subsystems; reactions are grouped by the subsystem or pathway that their identifiers have in BiGG, VMH, KEGG or MetaCyc, so a group may be only a fragment of its pathway.

1. Fatty acid oxidation (tetradecanoate) (FAO1)
   ATP + 7 Coenzyme A + 6 Flavin adenine dinucleotide oxidized + 6 H2O + 6 Nicotinamide adenine dinucleotide + Tetradecanoate (n-C14:0) → 7 Acetyl-CoA + AMP + 6 Flavin adenine dinucleotide reduced + 6 H+ + 6 Nicotinamide adenine dinucleotide - reduced + Diphosphate  (cytosol)

2. FAO10
   ATP + 9 Coenzyme A + 7 Flavin adenine dinucleotide oxidized + 8 H2O + 8 Nicotinamide adenine dinucleotide + Octadecenoate (n-C18:1) → 9 Acetyl-CoA + AMP + 7 Flavin adenine dinucleotide reduced + 8 H+ + 8 Nicotinamide adenine dinucleotide - reduced + Diphosphate  (cytosol)

3. FAO11
   ATP + 8 Coenzyme A + 6 Flavin adenine dinucleotide oxidized + 7 H2O + Hexadecenoate (n-C16:1) + 7 Nicotinamide adenine dinucleotide → 8 Acetyl-CoA + AMP + 6 Flavin adenine dinucleotide reduced + 7 H+ + 7 Nicotinamide adenine dinucleotide - reduced + Diphosphate  (cytosol)

4. Fatty acid oxidation (n-C16:0) (FAO2)
   ATP + 8 Coenzyme A + 7 Flavin adenine dinucleotide oxidized + 7 H2O + Hexadecanoate (n-C16:0) + 7 Nicotinamide adenine dinucleotide → 8 Acetyl-CoA + AMP + 7 Flavin adenine dinucleotide reduced + 7 H+ + 7 Nicotinamide adenine dinucleotide - reduced + Diphosphate  (cytosol)

5. Fatty acid oxidation (octadecanoate) (FAO3)
   ATP + 9 Coenzyme A + 8 Flavin adenine dinucleotide oxidized + 8 H2O + 8 Nicotinamide adenine dinucleotide + Octadecanoate (n-C18:0) → 9 Acetyl-CoA + AMP + 8 Flavin adenine dinucleotide reduced + 8 H+ + 8 Nicotinamide adenine dinucleotide - reduced + Diphosphate  (cytosol)

6. Fatty acid synthase  n C100 (FAS100), EC 2.3.1.85
   3 H+ + Malonyl-CoA + 2 Nicotinamide adenine dinucleotide phosphate - reduced + Octanoate (n-C8:0) → CO2 + Coenzyme A + Decanoate (n-C10:0) + H2O + 2 Nicotinamide adenine dinucleotide phosphate  (cytosol)

7. FAS200
   3 H+ + Malonyl-CoA + 2 Nicotinamide adenine dinucleotide phosphate - reduced + Octadecanoate (n-C18:0) → CO2 + Coenzyme A + H2O + 2 Nicotinamide adenine dinucleotide phosphate + Arachidic acid  (cytosol)

8. PLCD
   H2O + Phosphatidyl 1D myo inositol → 1,2-Diacyl-sn-glycerol (dihexadecanoyl, n-C16:0) + H+ + 1D-myo-Inositol 1-phosphate  (cytosol)